Biosynthesis of siderophore group nonribosomal peptides - Pseudomonas aeruginosa M18
KEGG pathway paf01053
Organism: Pseudomonas aeruginosa M18 (Prokaryotes > Bacteria > other Gammaproteobacteria > Pseudomonas)
Derived from the reference map by orthology, which does not show that the pathway is active here.
Class: Metabolism > Metabolism of terpenoids and polyketides

Reactions
Chorismate <=> Isochorismate (R01717, EC 5.4.4.2). Catalysed by salicylate biosynthesis isochorismate synthase: pchA (PAM18_0706).
2,3-Dihydroxybenzoate => Enterochelin. 6 ATP + 3 2,3-Dihydroxybenzoate + 3 L-Serine <=> Enterochelin + 6 AMP + 6 Diphosphate (R07644, EC 6.3.2.14). Catalysed by enterobactin synthetase component D / holo-[acyl-carrier protein] synthase: pcpS (PAM18_3868).
Isochorismate => Salicylate. Isochorismate <=> Salicylate + Pyruvate (R06602, EC 4.2.99.21). Catalysed by isochorismate pyruvate lyase: pchB (PAM18_0707).

Other genes on the map
/: holo-[acyl-carrier protein] synthase [EC:6.3.2.14 2.7.8.7]
pchD (PAM18_0709): pyochelin biosynthesis protein PchD [K12238; EC 6.2.1.61]
pchE (PAM18_0711): dihydroaeruginoic acid synthetase [K12239; EC 6.2.1.69]
pchF (PAM18_0712): pyochelin synthetase [K12240; EC 6.2.1.69]
pchG (PAM18_0713): pyochelin biosynthetic protein PchG [K12241]
